Butanoate metabolism - Zymomonas mobilis subsp. mobilis ZM4
KEGG pathway zmo00650
Organism: Zymomonas mobilis subsp. mobilis ZM4 (Prokaryotes > Bacteria > Alphaproteobacteria > Zymomonas)
The steps and any description are KEGG's general ones. This genome's genes are matched to them by orthology.
Class: Metabolism > Carbohydrate metabolism

[Reactions]
Succinate semialdehyde => Succinate. Succinate semialdehyde + NAD+ + H2O <=> Succinate + NADH + H+ (R00713, EC 1.2.1.16). Catalysed by succinate-semialdehyde dehydrogenase / glutarate-semialdehyde dehydrogenase: ZMO1754.
Succinate semialdehyde => Succinate. Succinate semialdehyde + NADP+ + H2O <=> Succinate + NADPH + H+ (R00714, EC 1.2.1.16, 1.2.1.79). Catalysed by succinate-semialdehyde dehydrogenase / glutarate-semialdehyde dehydrogenase: ZMO1754.
Succinate <=> Fumarate. Quinone + Succinate <=> Hydroquinone + Fumarate (R02164, EC 1.3.5.1). Catalysed by succinate dehydrogenase cytochrome b subunit: ZMO0569; succinate dehydrogenase membrane anchor subunit: ZMO0568.
Pyruvate => Acetyl-CoA. Acetyl-CoA + Formate <=> CoA + Pyruvate (R00212, EC 2.3.1.54). Catalysed by formate C-acetyltransferase: ZMO1570.
Pyruvate => (S)-2-Acetolactate. (S)-2-Acetolactate + CO2 <=> 2 Pyruvate (R00226, EC 2.2.1.6). Catalysed by acetolactate synthase I/II/III large subunit: ZMO0687, ZMO1139; acetolactate synthase I/III small subunit: ZMO1140.
Diacetyl => (S)-Acetoin. Diacetyl + NADH + H+ <=> (S)-Acetoin + NAD+ (R09078, EC 1.1.1.304). Catalysed by meso-butanediol dehydrogenase / (S,S)-butanediol dehydrogenase / diacetyl reductase: ZMO0318.
(S)-Acetoin <=> (S,S)-Butane-2,3-diol. (S,S)-Butane-2,3-diol + NAD+ <=> (S)-Acetoin + NADH + H+ (R03707, EC 1.1.1.76). Catalysed by meso-butanediol dehydrogenase / (S,S)-butanediol dehydrogenase / diacetyl reductase: ZMO0318.
meso-2,3-Butanediol <=> (R)-Acetoin. meso-2,3-Butanediol + NAD+ <=> (R)-Acetoin + NADH + H+ (R10505, EC 1.1.1.-). Catalysed by meso-butanediol dehydrogenase / (S,S)-butanediol dehydrogenase / diacetyl reductase: ZMO0318.
